guanosine ribonucleotides de novo biosynthesis in an organism or community that the file does not name
Subsystem of bin_145 (David-Lee86/min-com-choc), a genome-scale metabolic model of an organism or community that the file does not name. It holds 4 reactions and 6 genes.

- ATP + GDP => ADP + GTP in the cytosol. ATP:nucleoside-diphosphate phosphatransferase, encoded by bin_145_contig14_140087_140518_-.
- IMP + H2O + NAD+ <=> XMP + NADH + H+ in the cytosol. IMP:NAD+ oxidoreductase, encoded by bin_145_contig14_126743_128209_-.
- XMP + H2O + L-glutamine + ATP => 2 H+ + L-glutamate + GMP + diphosphate + AMP in the cytosol. GMP synthase, encoded by (bin_145_contig21_49030_50028_+) or (bin_145_contig14_125884_126672_-) or (bin_145_contig14_125091_125849_-).
- ATP + GMP <=> ADP + GDP in the cytosol. ATP:(d)GMP phosphotransferase, encoded by bin_145_contig24_120003_120707_+.

Genes: bin_145_contig24_120003_120707_+, bin_145_contig14_140087_140518_-, bin_145_contig14_126743_128209_-, bin_145_contig21_49030_50028_+, bin_145_contig14_125884_126672_-, bin_145_contig14_125091_125849_-